lipoate biosynthesis and incorporation (yeast) in an organism or community that the file does not name
Subsystem of UTI89 (PaulineGHG/aucomana), a genome-scale metabolic model of an organism or community that the file does not name. It holds 4 reactions and 2 genes.

1. octanoyl:GcvH transferase
   an octanoyl-[acp] + [glycine cleavage system lipoyl-carrier protein]-L-lysine => a [glycine-cleavage complex H protein] N6-octanoyl-L-lysine + a soluble [acyl-carrier protein] + H+  (cytosol)
   Genes: UTI89_C0632

2. RXN-14950
   2 a sulfurated + 2 S-adenosyl-L-methionine + a [glycine-cleavage complex H protein] N6-octanoyl-L-lysine + 2 a reduced [2Fe-2S] ferredoxin => a [glycine-cleavage complex H protein] N6-[(R)-lipoyl]-L-lysine + 2 L-methionine + 2 5'-deoxyadenosine + 2 an unsulfurated + 2 an oxidized [2Fe-2S] ferredoxin  (cytosol)
   Genes: UTI89_C0631

3. RXN-14957
   2 S-adenosyl-L-methionine + a [pyruvate dehydrogenase E2 protein] N6-octanoyl-L-lysine + 2 a sulfurated + 2 a reduced [2Fe-2S] ferredoxin => a [pyruvate dehydrogenase E2 protein] N6-lipoyl-L-lysine + 2 L-methionine + 2 5'-deoxyadenosine + 2 an unsulfurated + 2 an oxidized [2Fe-2S] ferredoxin  (cytosol)
   Genes: UTI89_C0631

4. RXN-14959
   2 S-adenosyl-L-methionine + a [2-oxoglutarate-dehydrogenase E2 protein] N6-octanoyl-L-lysine + 2 a sulfurated + 2 a reduced [2Fe-2S] ferredoxin => a [2-oxoglutarate dehydrogenase E2 protein] N6-lipoyl-L-lysine + 2 L-methionine + 2 5'-deoxyadenosine + 2 an unsulfurated + 2 an oxidized [2Fe-2S] ferredoxin  (cytosol)
   Genes: UTI89_C0631